A KEGG organism pathway
Organism: Streptomyces kanamyceticus (Prokaryotes > Bacteria > Actinomycetota > Streptomyces) (part 4 of 4)
The steps and any description are KEGG's general ones. This genome's genes are matched to them by orthology.

[Further reactions]
2-Oxoadipate <=> Glutaryl-CoA. 2-Oxoadipate + CoA + NAD+ <=> Glutaryl-CoA + CO2 + NADH + H+ (R01933, EC 1.2.1.-). Catalysed by dihydrolipoyl dehydrogenase: lpdA.
Glutaryl-CoA <=> Crotonoyl-CoA. Glutaryl-CoA + Electron-transferring flavoprotein <=> Crotonoyl-CoA + Reduced electron-transferring flavoprotein + CO2 (R02488, EC 1.3.8.6). Catalysed by glutaryl-CoA dehydrogenase: CP970_34485.
Deacetylcephalosporin C <=> Cephalosporin C. Cephalosporin C + H2O <=> Deacetylcephalosporin C + Acetate (R03062, EC 3.1.1.41). Catalysed by cephalosporin-C deacetylase: CP970_03370, CP970_15160.
Methyl nogalonate <=> Auraviketone (R06676, EC 5.5.1.23). Catalysed by nogalonic acid methyl ester cyclase / aklanonic acid methyl ester cyclase: CP970_39840.
Auraviketone <=> Auramycinone. Auraviketone + NADPH + H+ <=> Auramycinone + NADP+ (R06677, EC 1.1.1.362). Catalysed by nogalaviketone/aklaviketone reductase: CP970_39835.
Nogalavinone <=> 1-OH-Nogalamycinone (R09330). Catalysed by C-1 hydroxylase: CP970_39765.
1-Deoxypentalenate <=> Pentalenate. 1-Deoxypentalenate + Reduced ferredoxin + Oxygen <=> Pentalenate + Oxidized ferredoxin + H2O (R10158, EC 1.14.15.11). Catalysed by pentalenic acid synthase: CP970_09160.
Indole <=> L-Tryptophan. L-Serine + Indole <=> L-Tryptophan + H2O (R00674, EC 4.2.1.20). Catalysed by tryptophan synthase alpha chain: CP970_32515; tryptophan synthase beta chain: trpB.
L-Arginine <=> Urea + L-Ornithine. L-Arginine + H2O <=> L-Ornithine + Urea (R00551, EC 3.5.3.1). Catalysed by arginase: CP970_06360.
L-Arginine <=> L-Citrulline. L-Arginine + H2O <=> L-Citrulline + Ammonia (R00552, EC 3.5.3.6). Catalysed by arginine deiminase: CP970_10350.
Agmatine <=> N-Carbamoylputrescine. Agmatine + H2O <=> N-Carbamoylputrescine + Ammonia (R01416, EC 3.5.3.12). Catalysed by agmatine deiminase: CP970_06410, CP970_06440, CP970_06470, CP970_12600.
Propanoyl-CoA <=> (S)-Methylmalonyl-CoA. ATP + Propanoyl-CoA + HCO3- <=> ADP + Orthophosphate + (S)-Methylmalonyl-CoA (R01859, EC 6.4.1.3). Catalysed by acetyl-CoA/propionyl-CoA/long-chain acyl-CoA carboxylase, biotin carboxylase, biotin carboxyl carrier protein: CP970_16000; propionyl-CoA/long-chain acyl-CoA carboxylase carboxyl transferase subunit: CP970_15980; acyl-CoA carboxylase epsilon subunit: CP970_15985.
Prephenate <=> 3-(4-Hydroxyphenyl)pyruvate. Prephenate + NAD+ <=> 3-(4-Hydroxyphenyl)pyruvate + CO2 + NADH + H+ (R01728, EC 1.3.1.12). Catalysed by prephenate dehydrogenase: CP970_03005, CP970_07040, CP970_09815, CP970_34380.
Demethylphosphinothricin <=> N-Acetyldemethylphosphinothricin. Demethylphosphinothricin + Acetyl-CoA <=> N-Acetyldemethylphosphinothricin + CoA (R08871, EC 2.3.1.183). Catalysed by phosphinothricin acetyltransferase: CP970_01750, CP970_25190.
N-Acetylphosphinothricin <=> L-Phosphinothricin. Acetyl-CoA + L-Phosphinothricin <=> CoA + N-Acetylphosphinothricin (R08938, EC 2.3.1.183). Catalysed by phosphinothricin acetyltransferase: CP970_01750, CP970_25190.
Isocitrate <=> Oxalosuccinate. Isocitrate + NADP+ <=> Oxalosuccinate + NADPH + H+ (R01899, EC 1.1.1.42). Catalysed by isocitrate dehydrogenase: CP970_35840.
Oxalosuccinate <=> 2-Oxoglutarate. Oxalosuccinate <=> 2-Oxoglutarate + CO2 (R00268, EC 1.1.1.42). Catalysed by isocitrate dehydrogenase: CP970_35840.
(S)-Malate <=> Fumarate. (S)-Malate <=> Fumarate + H2O (R01082, EC 4.2.1.2). Catalysed by fumarate hydratase, class I: CP970_15380; fumarate hydratase, class II: CP970_15390.
alpha-D-Glucose 6-phosphate <=> beta-D-Glucose 6-phosphate (R02739, EC 5.3.1.9). Catalysed by glucose-6-phosphate isomerase: CP970_33250.
beta-D-Glucose 6-phosphate <=> D-Glucono-1,5-lactone 6-phosphate. beta-D-Glucose 6-phosphate + NADP+ <=> D-Glucono-1,5-lactone 6-phosphate + NADPH + H+ (R02736, EC 1.1.1.363, 1.1.1.49). Catalysed by glucose-6-phosphate 1-dehydrogenase: CP970_33270.
D-Glucono-1,5-lactone 6-phosphate <=> 6-Phospho-D-gluconate. D-Glucono-1,5-lactone 6-phosphate + H2O <=> 6-Phospho-D-gluconate (R02035, EC 3.1.1.31). Catalysed by 6-phosphogluconolactonase: pgl (CP970_33260); 6-phosphogluconolactonase: CP970_00490.
6-Phospho-D-gluconate <=> D-Ribulose 5-phosphate. 6-Phospho-D-gluconate + NADP+ <=> D-Ribulose 5-phosphate + CO2 + NADPH + H+ (R01528, EC 1.1.1.44). Catalysed by 6-phosphogluconate dehydrogenase: gnd (CP970_21395).
6-Phospho-D-gluconate <=> D-Ribulose 5-phosphate. 6-Phospho-D-gluconate + NAD+ <=> D-Ribulose 5-phosphate + CO2 + NADH + H+ (R10221, EC 1.1.1.343). Catalysed by 6-phosphogluconate dehydrogenase: gnd.
beta-D-Glucose 6-phosphate <=> D-Glucono-1,5-lactone 6-phosphate. beta-D-Glucose 6-phosphate + NAD+ <=> D-Glucono-1,5-lactone 6-phosphate + NADH + H+ (R10907, EC 1.1.1.363). Catalysed by glucose-6-phosphate 1-dehydrogenase: CP970_33270.
alpha-D-Glucose 6-phosphate <=> beta-D-Fructose 6-phosphate (R02740, EC 5.3.1.9). Catalysed by glucose-6-phosphate isomerase: CP970_33250.
alpha-D-Glucose 6-phosphate <=> D-Fructose 6-phosphate (R13199, EC 5.3.1.9). Catalysed by glucose-6-phosphate isomerase: CP970_33250.
D-Glucose 6-phosphate <=> D-Glucose. ATP + D-Glucose <=> ADP + D-Glucose 6-phosphate (R00299, EC 2.7.1.2). Catalysed by glucokinase: CP970_07830, CP970_23885, CP970_32025, CP970_38525.
D-Glucono-1,5-lactone <=> D-Gluconic acid. D-Glucono-1,5-lactone + H2O <=> D-Gluconic acid (R01519, EC 3.1.1.17). Catalysed by gluconolactonase: CP970_00025, CP970_42815.
D-Gluconic acid <=> 6-Phospho-D-gluconate. ATP + D-Gluconic acid <=> ADP + 6-Phospho-D-gluconate (R01737, EC 2.7.1.12). Catalysed by gluconokinase: CP970_35030.
D-Glucose 6-phosphate <=> D-Fructose 6-phosphate (R00771, EC 5.3.1.9). Catalysed by glucose-6-phosphate isomerase: CP970_33250.
D-Glucose 6-phosphate <=> 1D-myo-Inositol 3-phosphate (R07324, EC 5.5.1.4). Catalysed by myo-inositol-1-phosphate synthase: CP970_05440, CP970_21515.
1D-myo-Inositol 3-phosphate <=> myo-Inositol. 1D-myo-Inositol 3-phosphate + H2O <=> myo-Inositol + Orthophosphate (R01187, EC 3.1.3.25). Catalysed by myo-inositol-1(or 4)-monophosphatase: CP970_10970.
myo-Inositol <=> 2,4,6/3,5-Pentahydroxycyclohexanone. myo-Inositol + NAD+ <=> 2,4,6/3,5-Pentahydroxycyclohexanone + NADH + H+ (R01183, EC 1.1.1.18). Catalysed by myo-inositol 2-dehydrogenase / D-chiro-inositol 1-dehydrogenase: CP970_00565, CP970_07860.
Paromamine <=> 6'-Dehydro-6'-oxoparomamine. Paromamine + Oxygen <=> 6'-Dehydro-6'-oxoparomamine + Hydrogen peroxide (R08896, EC 1.1.3.43). Catalysed by paromamine 6'-oxidase / 2'-deamino-2'-hydroxyparomamine 6'-oxidase: CP970_06660.
Kanamycin C <=> 6'-Oxokanamycin C. Kanamycin C + Oxygen <=> 6'-Oxokanamycin C + Hydrogen peroxide (R11268, EC 1.1.3.-). Catalysed by paromamine 6'-oxidase / 2'-deamino-2'-hydroxyparomamine 6'-oxidase: CP970_06660.
2'-Deamino-2'-hydroxyparomamine <=> 2'-Deamino-2'-hydroxy-6'-dehydroparomamine. 2'-Deamino-2'-hydroxyparomamine + Oxygen <=> 2'-Deamino-2'-hydroxy-6'-dehydroparomamine + Hydrogen peroxide (R10207, EC 1.1.3.-). Catalysed by paromamine 6'-oxidase / 2'-deamino-2'-hydroxyparomamine 6'-oxidase: CP970_06660.
Kanamycin X <=> 6'-Oxokanamycin X. Kanamycin X + Oxygen <=> 6'-Oxokanamycin X + Hydrogen peroxide (R11267, EC 1.1.3.-). Catalysed by paromamine 6'-oxidase / 2'-deamino-2'-hydroxyparomamine 6'-oxidase: CP970_06660.
Starch <=> D-Glucose 1-phosphate. Starch + Orthophosphate <=> Amylose + D-Glucose 1-phosphate (R02111, EC 2.4.1.1). Catalysed by glycogen phosphorylase: CP970_13165; 4-alpha-glucanotransferase: malQ (CP970_28645).
Starch <=> Maltose + Dextrin. Starch <=> Dextrin + Maltose (R02112, EC 3.2.1.1). Catalysed by alpha-amylase: CP970_31380; maltose alpha-D-glucosyltransferase / alpha-amylase: treS (CP970_13185).
Maltodextrin <=> Maltose. Maltodextrin + H2O <=> Maltose (R11262, EC 3.2.1.1). Catalysed by alpha-amylase: CP970_31380; maltose alpha-D-glucosyltransferase / alpha-amylase: treS.
O-Succinyl-L-homoserine <=> Succinate + L-Cystathionine. O-Succinyl-L-homoserine + L-Cysteine <=> L-Cystathionine + Succinate (R03260, EC 2.5.1.48). Catalysed by cystathionine gamma-synthase: CP970_15820.
Succinate <=> Succinyl-CoA. ATP + Succinate + CoA <=> ADP + Orthophosphate + Succinyl-CoA (R00405, EC 6.2.1.5). Catalysed by succinyl-CoA synthetase alpha subunit: sucD (CP970_05370), sucD (CP970_16765); succinyl-CoA synthetase beta subunit: CP970_05375, CP970_16770.
Succinate <=> Fumarate. Quinone + Succinate <=> Hydroquinone + Fumarate (R02164, EC 1.3.5.1). Catalysed by succinate dehydrogenase flavoprotein subunit: CP970_03040, CP970_15130, CP970_16455; succinate dehydrogenase iron-sulfur subunit: CP970_03035, CP970_15135, CP970_16460; succinate dehydrogenase cytochrome b subunit: CP970_03045, sdhC (CP970_16445); succinate dehydrogenase membrane anchor subunit: CP970_16450.
L-Threonine <=> Glycine. L-Threonine <=> Glycine + Acetaldehyde (R00751, EC 4.1.2.48). Catalysed by threonine aldolase: CP970_38440.
L-Threonine <=> 2-Oxobutanoate. L-Threonine <=> 2-Oxobutanoate + Ammonia (R00996, EC 4.3.1.19). Catalysed by threonine dehydratase: CP970_15800.
dTDP-3-amino-2,3,6-trideoxy-4-keto-D-glucose <=> dTDP-3-amino-2,3,6-trideoxy-C-methyl-D-erythro-hexopyranos-4-ulose. dTDP-3-amino-2,3,6-trideoxy-4-keto-D-glucose + S-Adenosyl-L-methionine <=> dTDP-3-amino-2,3,6-trideoxy-C-methyl-D-erythro-hexopyranos-4-ulose + S-Adenosyl-L-homocysteine (R06627). Catalysed by methylation protein EvaC: CP970_39730.
dTDP-3-amino-2,3,6-trideoxy-C-methyl-D-erythro-hexopyranos-4-ulose <=> dTDP-L-4-oxovancosamine (R06628, EC 5.1.3.-). Catalysed by 5-epimerase: CP970_39805.
dTDP-3-amino-2,3,6-trideoxy-4-keto-D-glucose <=> dTDP-3-amino-4-oxo-2,3,6-trideoxy-L-allose (R11138). Catalysed by 5-epimerase: CP970_39805.
Penicillin <=> 6-Aminopenicillanate. Penicillin + H2O <=> Carboxylate + 6-Aminopenicillanate (R02170, EC 3.5.1.11). Catalysed by penicillin G amidase: CP970_25395, CP970_38260.
Penicillin <=> Penicilloic acid. Penicillin + H2O <=> Penicilloic acid (R06363, EC 3.5.2.6). Catalysed by beta-lactamase class A: CP970_01935, bla (CP970_12690).
Fe-coproporphyrin III <=> Coproporphyrin III. Fe-coproporphyrin III + 2 H+ <=> Coproporphyrin III + Fe2+ (R11329, EC 4.99.1.9). Catalysed by protoporphyrin/coproporphyrin ferrochelatase: CP970_10975.
Aminofructose 6-phosphate <=> Iminoerythrose 4-phosphate. Aminofructose 6-phosphate + D-Ribose 5-phosphate <=> Iminoerythrose 4-phosphate + Sedoheptulose 7-phosphate (R06590, EC 2.2.1.1). Catalysed by transketolase: CP970_04140, CP970_06320, CP970_33280.
Cadaverine <=> 5-Aminopentanal. Cadaverine + H2O + Oxygen <=> 5-Aminopentanal + Ammonia + Hydrogen peroxide (R06740, EC 1.4.3.21). Catalysed by primary-amine oxidase: CP970_09450.
AMP <=> ADP. ATP + AMP <=> 2 ADP (R00127, EC 2.7.4.3). Catalysed by adenylate kinase: CP970_17250.
IMP <=> 1-(5'-Phosphoribosyl)-5-formamido-4-imidazolecarboxamide. IMP + H2O <=> 1-(5'-Phosphoribosyl)-5-formamido-4-imidazolecarboxamide (R01127, EC 3.5.4.10). Catalysed by phosphoribosylaminoimidazolecarboxamide formyltransferase / IMP cyclohydrolase: purH (CP970_16740).
IMP <=> Xanthosine 5'-phosphate. IMP + NAD+ + H2O <=> Xanthosine 5'-phosphate + NADH + H+ (R01130, EC 1.1.1.205). Catalysed by IMP dehydrogenase: CP970_17015, guaB (CP970_17020).
Xanthosine 5'-phosphate <=> Xanthine. Xanthosine 5'-phosphate + Diphosphate <=> Xanthine + 5-Phospho-alpha-D-ribose 1-diphosphate (R02142, EC 2.4.2.8). Catalysed by hypoxanthine phosphoribosyltransferase: hpt (CP970_19180).
Xanthosine 5'-phosphate <=> Xanthosine. Xanthosine 5'-phosphate + H2O <=> Xanthosine + Orthophosphate (R02719, EC 3.1.3.5). Catalysed by 5'-nucleotidase: CP970_23250; 5'-nucleotidase: CP970_27550.
Xanthosine <=> Xanthine. Xanthosine + Orthophosphate <=> Xanthine + alpha-D-Ribose 1-phosphate (R02297, EC 2.4.2.1). Catalysed by purine-nucleoside phosphorylase: CP970_16035.
L-Asparagine <=> L-Aspartate. L-Asparagine + H2O <=> L-Aspartate + Ammonia (R00485, EC 3.5.1.1). Catalysed by L-asparaginase: CP970_31495, CP970_37885.
Sulfate <=> Adenylyl sulfate. ATP + Sulfate <=> Diphosphate + Adenylyl sulfate (R00529, EC 2.7.7.4). Catalysed by sulfate adenylyltransferase subunit 1: CP970_09300; sulfate adenylyltransferase subunit 2: cysD (CP970_09295).
L-Asparagine <=> L-Aspartate. ATP + L-Aspartate + L-Glutamine + H2O <=> AMP + Diphosphate + L-Asparagine + L-Glutamate (R00578, EC 6.3.5.4). Catalysed by asparagine synthase (glutamine-hydrolysing): CP970_03905, asnB (CP970_42115), CP970_43990.
Ethanol <=> Acetaldehyde. Ethanol + NADP+ <=> Acetaldehyde + NADPH + H+ (R00746, EC 1.1.1.2). Catalysed by alcohol dehydrogenase (NADP+): CP970_15860.
Ethanol <=> Acetaldehyde. Ethanol + NAD+ <=> Acetaldehyde + NADH + H+ (R00754, EC 1.1.1.1). Catalysed by S-(hydroxymethyl)glutathione dehydrogenase / alcohol dehydrogenase: CP970_30755, CP970_34815; acetaldehyde dehydrogenase / alcohol dehydrogenase: CP970_34560; alcohol dehydrogenase, propanol-preferring: CP970_38375.
5-Phosphoribosylamine <=> 5-Phospho-alpha-D-ribose 1-diphosphate. 5-Phosphoribosylamine + Diphosphate + L-Glutamate <=> L-Glutamine + 5-Phospho-alpha-D-ribose 1-diphosphate + H2O (R01072, EC 2.4.2.14). Catalysed by amidophosphoribosyltransferase: CP970_22595.
L-Leucine <=> 4-Methyl-2-oxopentanoate. L-Leucine + 2-Oxoglutarate <=> 4-Methyl-2-oxopentanoate + L-Glutamate (R01090, EC 2.6.1.42). Catalysed by branched-chain amino acid aminotransferase: CP970_12620, CP970_36105, CP970_40300.
Butanoyl-CoA <=> Crotonoyl-CoA. Butanoyl-CoA + NAD+ <=> Crotonoyl-CoA + NADH + H+ (R01171, EC 1.3.1.44). Catalysed by enoyl-[acyl-carrier protein] reductase / trans-2-enoyl-CoA reductase (NAD+): CP970_06980.
Butanoyl-CoA <=> Crotonoyl-CoA. Butanoyl-CoA + FAD <=> FADH2 + Crotonoyl-CoA (R01175, EC 1.3.3.6, 1.3.8.1, 1.3.8.7). Catalysed by acyl-CoA oxidase: CP970_10585; butyryl-CoA dehydrogenase: CP970_34860; acyl-CoA dehydrogenase: CP970_10310, CP970_10730, CP970_34945, CP970_41270, CP970_42825.
alpha-D-Glucose <=> beta-D-Glucose (R01602, EC 5.1.3.3). Catalysed by aldose 1-epimerase: CP970_20380, CP970_30130.
beta-D-Glucose <=> beta-D-Glucose 6-phosphate. ATP + beta-D-Glucose <=> ADP + beta-D-Glucose 6-phosphate (R01600, EC 2.7.1.2). Catalysed by glucokinase: CP970_07830, CP970_23885, CP970_32025, CP970_38525.
beta-D-Glucose <=> beta-D-Glucose 6-phosphate. Polyphosphate + beta-D-Glucose <=> Polyphosphate + beta-D-Glucose 6-phosphate (R02187, EC 2.7.1.63). Catalysed by polyphosphate glucokinase: CP970_15330.
Apo-[acyl-carrier protein] <=> Acyl-carrier protein. CoA + Apo-[acyl-carrier protein] <=> Adenosine 3',5'-bisphosphate + Acyl-carrier protein (R01625, EC 2.7.8.7). Catalysed by holo-[acyl-carrier protein] synthase: CP970_07120, CP970_17160; enterobactin synthetase component D / holo-[acyl-carrier protein] synthase: CP970_40590.
alpha-D-Glucose <=> alpha-D-Glucose 6-phosphate. ATP + alpha-D-Glucose <=> ADP + alpha-D-Glucose 6-phosphate (R01786, EC 2.7.1.2). Catalysed by glucokinase: CP970_07830, CP970_23885, CP970_32025, CP970_38525.
(S)-3-Hydroxybutanoyl-CoA <=> Acetoacetyl-CoA. (S)-3-Hydroxybutanoyl-CoA + NAD+ <=> Acetoacetyl-CoA + NADH + H+ (R01975, EC 1.1.1.35). Catalysed by 3-hydroxyacyl-CoA dehydrogenase / enoyl-CoA hydratase / 3-hydroxybutyryl-CoA epimerase: CP970_04590.
alpha-D-Glucose <=> alpha-D-Glucose 6-phosphate. Polyphosphate + alpha-D-Glucose <=> Polyphosphate + alpha-D-Glucose 6-phosphate (R02189, EC 2.7.1.63). Catalysed by polyphosphate glucokinase: CP970_15330.
Streptomycin 6-phosphate <=> Streptomycin. Streptomycin 6-phosphate + H2O <=> Streptomycin + Orthophosphate (R02228, EC 3.1.3.39). Catalysed by streptomycin-6-phosphatase: CP970_20650.
N-Acetylornithine <=> N-Acetyl-L-glutamate 5-semialdehyde. N-Acetylornithine + 2-Oxoglutarate <=> N-Acetyl-L-glutamate 5-semialdehyde + L-Glutamate (R02283, EC 2.6.1.11). Catalysed by acetylornithine/N-succinyldiaminopimelate aminotransferase: CP970_35910.
Prunasin <=> Mandelonitrile. Prunasin + H2O <=> Mandelonitrile + D-Glucose (R02558, EC 3.2.1.21). Catalysed by beta-glucosidase: CP970_05000, CP970_30125, CP970_37805; beta-glucosidase: CP970_00400, CP970_15180, CP970_27820, CP970_29350.
Long-chain alcohol <=> Wax ester. Long-chain acyl-CoA + Long-chain alcohol <=> CoA + Wax ester (R13459, EC 2.3.1.75). Catalysed by wax synthase / diacylglycerol O-acyltransferase: CP970_03305.
Prunasin <=> Amygdalin. Prunasin + D-Glucose <=> Amygdalin + H2O (R02985, EC 3.2.1.21). Catalysed by beta-glucosidase: CP970_05000, CP970_30125, CP970_37805; beta-glucosidase: CP970_00400, CP970_15180, CP970_27820, CP970_29350.
(S)-3-Hydroxybutanoyl-CoA <=> Crotonoyl-CoA. (S)-3-Hydroxybutanoyl-CoA <=> Crotonoyl-CoA + H2O (R03026, EC 4.2.1.17). Catalysed by enoyl-CoA hydratase: CP970_01505, CP970_13090; 3-hydroxyacyl-CoA dehydrogenase / enoyl-CoA hydratase / 3-hydroxybutyryl-CoA epimerase: CP970_04590.
(S)-2-Methylbutanoyl-CoA <=> 2-Methylbut-2-enoyl-CoA. (S)-2-Methylbutanoyl-CoA + Acceptor <=> 2-Methylbut-2-enoyl-CoA + Reduced acceptor (R03172, EC 1.3.8.1, 1.3.8.5, 1.3.8.7). Catalysed by butyryl-CoA dehydrogenase: CP970_34860; acyl-CoA dehydrogenase: CP970_10310, CP970_10730, CP970_34945, CP970_41270, CP970_42825; short-chain 2-methylacyl-CoA dehydrogenase: CP970_27950.
Links (S)-2-Methylbutanoyl-CoA and CoA. (S)-2-Methylbutanoyl-CoA + Enzyme N6-(dihydrolipoyl)lysine <=> CoA + [Dihydrolipoyllysine-residue (2-methylpropanoyl)transferase] S-(2-methylbutanoyl)dihydrolipoyllysine (R03174, EC 2.3.1.168). Catalysed by 2-oxoisovalerate dehydrogenase E2 component (dihydrolipoyl transacylase): CP970_20955, CP970_21020.
(S,S)-Butane-2,3-diol <=> (S)-Acetoin. (S,S)-Butane-2,3-diol + NAD+ <=> (S)-Acetoin + NADH + H+ (R03707, EC 1.1.1.76). Catalysed by meso-butanediol dehydrogenase / (S,S)-butanediol dehydrogenase / diacetyl reductase: CP970_39215, CP970_42890.
5-Phosphoribosylamine <=> 5'-Phosphoribosylglycinamide. ATP + 5-Phosphoribosylamine + Glycine <=> ADP + Orthophosphate + 5'-Phosphoribosylglycinamide (R04144, EC 6.3.4.13). Catalysed by phosphoribosylamine---glycine ligase: purD (CP970_22490).
5'-Phosphoribosylglycinamide <=> 5'-Phosphoribosyl-N-formylglycinamide. 10-Formyltetrahydrofolate + 5'-Phosphoribosylglycinamide <=> Tetrahydrofolate + 5'-Phosphoribosyl-N-formylglycinamide (R04325, EC 2.1.2.2). Catalysed by phosphoribosylglycinamide formyltransferase 1: CP970_16745.
5'-Phosphoribosyl-N-formylglycinamide <=> 2-(Formamido)-N1-(5'-phosphoribosyl)acetamidine. ATP + 5'-Phosphoribosyl-N-formylglycinamide + L-Glutamine + H2O <=> ADP + Orthophosphate + 2-(Formamido)-N1-(5'-phosphoribosyl)acetamidine + L-Glutamate (R04463, EC 6.3.5.3). Catalysed by phosphoribosylformylglycinamidine synthase subunit PurS: purS (CP970_22550); phosphoribosylformylglycinamidine synthase subunit PurQ / glutaminase: purQ; phosphoribosylformylglycinamidine synthase subunit PurL: purL (CP970_22560).
2-(Formamido)-N1-(5'-phosphoribosyl)acetamidine <=> Aminoimidazole ribotide. ATP + 2-(Formamido)-N1-(5'-phosphoribosyl)acetamidine <=> ADP + Orthophosphate + Aminoimidazole ribotide (R04208, EC 6.3.3.1). Catalysed by phosphoribosylformylglycinamidine cyclo-ligase: CP970_22600.
Aminoimidazole ribotide <=> 5-Carboxyamino-1-(5-phospho-D-ribosyl)imidazole. ATP + Aminoimidazole ribotide + HCO3- <=> ADP + Orthophosphate + 5-Carboxyamino-1-(5-phospho-D-ribosyl)imidazole (R07404, EC 6.3.4.18). Catalysed by 5-(carboxyamino)imidazole ribonucleotide synthase: CP970_26265.
5-Carboxyamino-1-(5-phospho-D-ribosyl)imidazole <=> 1-(5-Phospho-D-ribosyl)-5-amino-4-imidazolecarboxylate (R07405, EC 5.4.99.18). Catalysed by 5-(carboxyamino)imidazole ribonucleotide mutase: purE (CP970_26270).
1-(5-Phospho-D-ribosyl)-5-amino-4-imidazolecarboxylate <=> 1-(5'-Phosphoribosyl)-5-amino-4-(N-succinocarboxamide)-imidazole. ATP + 1-(5-Phospho-D-ribosyl)-5-amino-4-imidazolecarboxylate + L-Aspartate <=> ADP + Orthophosphate + 1-(5'-Phosphoribosyl)-5-amino-4-(N-succinocarboxamide)-imidazole (R04591, EC 6.3.2.6). Catalysed by phosphoribosylaminoimidazole-succinocarboxamide synthase: CP970_22505.
1-(5'-Phosphoribosyl)-5-amino-4-(N-succinocarboxamide)-imidazole <=> 1-(5'-Phosphoribosyl)-5-amino-4-imidazolecarboxamide. 1-(5'-Phosphoribosyl)-5-amino-4-(N-succinocarboxamide)-imidazole <=> Fumarate + 1-(5'-Phosphoribosyl)-5-amino-4-imidazolecarboxamide (R04559, EC 4.3.2.2). Catalysed by adenylosuccinate lyase: CP970_40875.
1-(5'-Phosphoribosyl)-5-amino-4-imidazolecarboxamide <=> 1-(5'-Phosphoribosyl)-5-formamido-4-imidazolecarboxamide. 10-Formyltetrahydrofolate + 1-(5'-Phosphoribosyl)-5-amino-4-imidazolecarboxamide <=> Tetrahydrofolate + 1-(5'-Phosphoribosyl)-5-formamido-4-imidazolecarboxamide (R04560, EC 2.1.2.3). Catalysed by phosphoribosylaminoimidazolecarboxamide formyltransferase / IMP cyclohydrolase: purH.
(2S,3S)-3-Hydroxy-2-methylbutanoyl-CoA <=> 2-Methylacetoacetyl-CoA. (2S,3S)-3-Hydroxy-2-methylbutanoyl-CoA + NAD+ <=> 2-Methylacetoacetyl-CoA + NADH + H+ (R04203, EC 1.1.1.35). Catalysed by 3-hydroxyacyl-CoA dehydrogenase / enoyl-CoA hydratase / 3-hydroxybutyryl-CoA epimerase: CP970_04590.
(2S,3S)-3-Hydroxy-2-methylbutanoyl-CoA <=> 2-Methylbut-2-enoyl-CoA. (2S,3S)-3-Hydroxy-2-methylbutanoyl-CoA <=> 2-Methylbut-2-enoyl-CoA + H2O (R04204, EC 4.2.1.17). Catalysed by enoyl-CoA hydratase: CP970_01505, CP970_13090; 3-hydroxyacyl-CoA dehydrogenase / enoyl-CoA hydratase / 3-hydroxybutyryl-CoA epimerase: CP970_04590.
2-Octaprenyl-6-methoxy-1,4-benzoquinone <=> 2-Octaprenyl-3-methyl-6-methoxy-1,4-benzoquinone. 2-Octaprenyl-6-methoxy-1,4-benzoquinone + S-Adenosyl-L-methionine <=> 2-Octaprenyl-3-methyl-6-methoxy-1,4-benzoquinone + S-Adenosyl-L-homocysteine (R04990). Catalysed by demethylmenaquinone methyltransferase / 2-methoxy-6-polyprenyl-1,4-benzoquinol methylase: CP970_17925.
2-Octaprenyl-3-methyl-5-hydroxy-6-methoxy-1,4-benzoquinone <=> Ubiquinone-8. 2-Octaprenyl-3-methyl-5-hydroxy-6-methoxy-1,4-benzoquinone + S-Adenosyl-L-methionine <=> Ubiquinone-8 + S-Adenosyl-L-homocysteine (R05614, EC 2.1.1.64). Catalysed by 2-polyprenyl-6-hydroxyphenyl methylase / 3-demethylubiquinone-9 3-methyltransferase: CP970_42850.
3,5-Dihydroxy-phenylglycine <=> 3,5-Dihydroxyphenylglyoxylate. 3,5-Dihydroxy-phenylglycine + 2-Oxoglutarate <=> 3,5-Dihydroxyphenylglyoxylate + L-Glutamate (R06634, EC 2.6.1.103). Catalysed by (S)-3,5-dihydroxyphenylglycine transaminase: CP970_07095, CP970_09770.
Diplopterol <=> Squalene. Squalene + H2O <=> Diplopterol (R07323, EC 4.2.1.129). Catalysed by squalene-hopene/tetraprenyl-beta-curcumene cyclase: shc (CP970_04385).
Butanoyl-CoA <=> Crotonoyl-CoA. Butanoyl-CoA + NADP+ <=> Crotonoyl-CoA + NADPH + H+ (R09738, EC 1.3.1.86). Catalysed by crotonyl-CoA reductase: ccrA (CP970_06740).
dTDP-6-deoxy-beta-L-talose <=> dTDP-L-rhamnose (R10279, EC 5.1.3.25). Catalysed by dTDP-L-rhamnose 4-epimerase: CP970_28430.
Kanamycin B <=> 2'-Dehydrokanamycin A. Kanamycin B + 2-Oxoglutarate + Oxygen <=> 2'-Dehydrokanamycin A + Succinate + Ammonia + CO2 (R10312, EC 1.14.11.37). Catalysed by kanamycin B dioxygenase: CP970_06695.
meso-2,3-Butanediol <=> (R)-Acetoin. meso-2,3-Butanediol + NAD+ <=> (R)-Acetoin + NADH + H+ (R10505, EC 1.1.1.-). Catalysed by meso-butanediol dehydrogenase / (S,S)-butanediol dehydrogenase / diacetyl reductase: CP970_39215, CP970_42890.
Very-long-chain acyl-CoA <=> Very-long-chain alpha-carboxyacyl-CoA. ATP + Very-long-chain acyl-CoA + HCO3- <=> ADP + Orthophosphate + Very-long-chain alpha-carboxyacyl-CoA (R13256, EC 6.4.1.-). Catalysed by acetyl-CoA/propionyl-CoA/long-chain acyl-CoA carboxylase, biotin carboxylase, biotin carboxyl carrier protein: CP970_16000; propionyl-CoA/long-chain acyl-CoA carboxylase carboxyl transferase subunit: CP970_15980; acyl-CoA carboxylase epsilon subunit: CP970_15985.
Bilirubin <=> Biliverdin. Bilirubin + Oxidised coenzyme F420-(gamma-Glu)n <=> Biliverdin + Reduced coenzyme F420-(gamma-Glu)n (R12481, EC 1.3.98.-). Catalysed by F420H(2)-dependent biliverdin reductase: CP970_20425.
Links Very-long-chain acyl-[acyl-carrier protein] and Very-long-chain trans-2-enoyl-[acyl-carrier protein]. Very-long-chain acyl-[acyl-carrier protein] + NAD+ <=> Very-long-chain trans-2-enoyl-[acyl-carrier protein] + NADH + H+ (R13265, EC 1.3.1.118). Catalysed by meromycolic acid enoyl-[acyl-carrier protein] reductase: fabI.
UDP-glucose <=> D-Glucose 1-phosphate. UTP + D-Glucose 1-phosphate <=> Diphosphate + UDP-glucose (R00289, EC 2.7.7.9). Catalysed by UTP--glucose-1-phosphate uridylyltransferase: galU (CP970_25405), CP970_39515.
D-Fructose <=> D-Fructose 6-phosphate. ATP + D-Fructose <=> ADP + D-Fructose 6-phosphate (R00760, EC 2.7.1.4). Catalysed by fructokinase: CP970_33160.
Sucrose <=> D-Fructose. Sucrose + H2O <=> D-Fructose + D-Glucose (R00801, EC 3.2.1.20). Catalysed by alpha-glucosidase: CP970_31360, CP970_37205, CP970_39500, CP970_42630.
UDP-glucose <=> alpha,alpha'-Trehalose 6-phosphate. UDP-glucose + alpha-D-Glucose 6-phosphate <=> UDP + alpha,alpha'-Trehalose 6-phosphate (R02737, EC 2.4.1.15). Catalysed by trehalose 6-phosphate synthase: CP970_23910.
alpha,alpha'-Trehalose 6-phosphate <=> alpha,alpha-Trehalose. alpha,alpha'-Trehalose 6-phosphate + H2O <=> alpha,alpha-Trehalose + Orthophosphate (R02778, EC 3.1.3.12). Catalysed by trehalose 6-phosphate phosphatase: otsB (CP970_23900).
UDP-glucose <=> UDP-3-ketoglucose. UDP-glucose + NAD+ <=> UDP-3-ketoglucose + NADH + H+ (R06594, EC 1.1.1.-). Catalysed by dehydrogenase: CP970_06675.
UDP-3-ketoglucose <=> UDP-kanosamine. UDP-3-ketoglucose + L-Glutamate <=> UDP-kanosamine + 2-Oxoglutarate (R06586, EC 2.6.1.-). Catalysed by aminotransferase: CP970_06690.
(S)-3-Methyl-2-oxopentanoic acid + Enzyme N6-(lipoyl)lysine <=> [Dihydrolipoyllysine-residue (2-methylpropanoyl)transferase] S-(2-methylbutanoyl)dihydrolipoyllysine + CO2 (R04225, EC 1.2.4.4). Catalysed by 2-oxoisovalerate dehydrogenase E1 component subunit alpha: pdhA (CP970_20965), pdhA (CP970_21030); 2-oxoisovalerate dehydrogenase E1 component subunit beta: CP970_20960, CP970_21025.
Prephytoene diphosphate <=> all-trans-Phytoene + Diphosphate (R07270, EC 2.5.1.32). Catalysed by 15-cis-phytoene synthase: hpnD.
Enzyme N6-(dihydrolipoyl)lysine + NAD+ <=> Enzyme N6-(lipoyl)lysine + NADH + H+ (R07618, EC 1.8.1.4). Catalysed by dihydrolipoyl dehydrogenase: lpdA.
Long-chain acyl-[acyl-carrier protein] + NAD+ <=> Long-chain trans-2-enoyl-[acyl-carrier protein] + NADH + H+ (R13261, EC 1.3.1.118). Catalysed by meromycolic acid enoyl-[acyl-carrier protein] reductase: fabI.

[Other genes on the map]
CP970_29700: pyruvate, phosphate dikinase [K01006; EC 2.7.9.1]
CP970_19385: amidohydrolase [K12251; EC 3.5.1.53]
CP970_18275: acyl-coenzyme A--6-aminopenicillanic-acid-acyltransferase form [K19200]
CP970_02915: flavin reductase [K21297; EC 1.5.1.36]

This pathway is Biosynthesis of secondary metabolites - Streptomyces kanamyceticus.
KEGG pathway ska01110

[Modules complete in this genome]
Valine/isoleucine biosynthesis, pyruvate => valine / 2-oxobutanoate => isoleucine (M00019)
Riboflavin biosynthesis, plants and bacteria, GTP => riboflavin/FMN/FAD (M00125)
C10-C20 isoprenoid biosynthesis, bacteria (M00364)
C10-C20 isoprenoid biosynthesis, archaea (M00365)
Histidine biosynthesis, PRPP => histidine (M00026)
Glyoxylate cycle (M00012)
Threonine biosynthesis, aspartate => homoserine => threonine (M00018)
C5 isoprenoid biosynthesis, non-mevalonate pathway (M00096)
Type II polyketide backbone biosynthesis, acyl-CoA + malonyl-CoA => polyketide (M00778)
Nogalavinone/aklavinone biosynthesis, deoxynogalonate/deoxyaklanonate => nogalavinone/aklavinone (M00781)
Leucine biosynthesis, 2-oxoisovalerate => 2-oxoisocaproate (M00432)
Siroheme biosynthesis, glutamyl-tRNA => siroheme (M00846)
Ornithine-ammonia cycle (M00978)
